Starch and sucrose metabolism in Streptococcus pneumoniae GA16531
Subsystem of AGORA2 Streptococcus pneumoniae GA16531, a genome-scale metabolic model of Streptococcus pneumoniae GA16531, version 2.01. It holds 20 reactions and 8 genes.

1. Amylomaltase (maltotriose) (AMALT1), EC 2.4.1.25
   Maltose + maltotriose => D-glucose + Maltotetraose  (cytosol)
   Genes: SPAR40_RS14130

2. beta-glucosidase (methyl-alpha-D-glucoside) (MADGBG), EC 3.2.1.21
   H2O + alpha-Methyl-D-glucoside <=> D-glucose + methanol  (cytosol)
   Genes: SPAR40_RS05390 or SPAR40_RS13730

3. beta-glucosidase (MBDGBG), EC 3.2.1.21
   H2O + beta-Methylglucoside <=> D-glucose + methanol  (cytosol)
   Genes: SPAR40_RS13730 or SPAR40_RS05390

4. Amylomaltase (maltotetraose) (AMALT2), EC 2.4.1.25
   Maltose + Maltotetraose => D-glucose + maltopentaose  (cytosol)
   Genes: SPAR40_RS14130

5. Amylomaltase (maltopentaose) (AMALT3), EC 2.4.1.25
   Maltose + maltopentaose => D-glucose + Maltohexaose  (cytosol)
   Genes: SPAR40_RS14130

6. Amylomaltase (maltohexaose) (AMALT4), EC 2.4.1.25
   Maltose + Maltohexaose => D-glucose + maltoheptaose  (cytosol)
   Genes: SPAR40_RS14130

7. Maltodextrin phosphorylase (maltoheptaose) (MLTP3), EC 2.4.1.1
   maltoheptaose + phosphate <=> D-Glucose 1-phosphate + Maltohexaose  (cytosol)
   Genes: SPAR40_RS14125

8. Maltodextrin phosphorylase (maltopentaose) (MLTP1), EC 2.4.1.1
   maltopentaose + phosphate <=> D-Glucose 1-phosphate + Maltotetraose  (cytosol)
   Genes: SPAR40_RS14125

9. Maltodextrin phosphorylase (maltohexaose) (MLTP2), EC 2.4.1.1
   Maltohexaose + phosphate <=> D-Glucose 1-phosphate + maltopentaose  (cytosol)
   Genes: SPAR40_RS14125

10. Alpha-Amylase, Extracellular (Glygn2 -> Glygn4) (AMY2e)
   glycogen, structure 2 (glycogenin-1,6-{7[1,4-Glc], 4[1,4-Glc]}) + 8 H2O => 8 D-glucose + glycogen, structure 4 (glycogenin-1,6-{2[1,4-Glc], [1,4-Glc]})  (extracellular space)

11. Oligo-1, 6-Glucosidase (Glygn4 -> Glygn5), Extracellular (O16G1e)
   glycogen, structure 4 (glycogenin-1,6-{2[1,4-Glc], [1,4-Glc]}) + H2O => D-glucose + glycogen, structure 5 (glycogenin-2[1,4-Glc])  (extracellular space)

12. Glucoamylase, Extracellular (Glygn5 -> Malt) (GAMYe)
   glycogen, structure 5 (glycogenin-2[1,4-Glc]) + H2O => Tyr-194 of apo-glycogenin protein (primer for glycogen synthesis) + Maltose  (extracellular space)

13. 1,4-beta-D-Glucan glucohydrolase (BGLA), EC 3.2.1.21
   cellobiose + H2O => 2 D-glucose  (cytosol)
   Genes: SPAR40_RS13730 or SPAR40_RS05390

14. beta-fructofuranosidase (FFSD), EC 3.2.1.26
   H2O + Sucrose 6-phosphate => D-Fructose + D-Glucose 6-phosphate  (cytosol)

15. glycogen synthase (ADPGlc) (GLCS1), EC 2.4.1.21
   ADP alpha-D-glucoside(2-) => ADP + Glycogen + H+  (cytosol)
   Genes: SPAR40_RS09310

16. glycogen phosphorylase (GLCP)
   Glycogen + phosphate => D-Glucose 1-phosphate  (cytosol)
   Genes: SPAR40_RS14125

17. Alpha-Glucosidase (MALT), EC 3.2.1.20
   H2O + Maltose => 2 D-glucose  (cytosol)
   Genes: SPAR40_RS05560

18. maltose-6-phosphate hydrolase (MALT6PH), EC 3.2.1.122
   H2O + Maltose 6-phosphate => D-Glucose 6-phosphate + D-glucose  (cytosol)

19. maltose O-acetyltransferase (MALTATr), EC 2.3.1.79
   Acetyl-CoA + Maltose <=> Acetyl-maltose + CoA  (cytosol)
   Genes: SPAR40_RS12315

20. trehalose-6-phosphate hydrolase (TRE6PH), EC 3.2.1.93
   H2O + alpha,alpha-Trehalose 6-phosphate => D-Glucose 6-phosphate + D-glucose  (cytosol)
   Genes: SPAR40_RS12850